A KEGG organism pathway
Organism: Osmia bicornis bicornis (red mason bee) (Eukaryotes > Animals > Insects > Hymenoptera) (part 1 of 9)
The steps and any description are KEGG's general ones. This genome's genes are matched to them by orthology.

## Reaction sequence 1
1. Acetyl-[acyl-carrier protein] + Malonyl-[acyl-carrier protein] <=> Acetoacetyl-[acp]. Acetyl-[acyl-carrier protein] + Malonyl-[acyl-carrier protein] <=> Acetoacetyl-[acp] + CO2 + Acyl-carrier protein (R04355, EC 2.3.1.179, 2.3.1.85). Catalysed by fatty acid synthase, animal type: FASN1 (114875399), FASN3 (114880134); 3-oxoacyl-[acyl-carrier-protein] synthase II: 114880187.
2. Acetoacetyl-[acp] <=> (3R)-3-Hydroxybutanoyl-[acyl-carrier protein]. (3R)-3-Hydroxybutanoyl-[acyl-carrier protein] + NADP+ <=> Acetoacetyl-[acp] + NADPH + H+ (R04533, EC 2.3.1.85). Catalysed by fatty acid synthase, animal type: FASN1, FASN3.
3. (3R)-3-Hydroxybutanoyl-[acyl-carrier protein] <=> But-2-enoyl-[acyl-carrier protein]. (3R)-3-Hydroxybutanoyl-[acyl-carrier protein] <=> But-2-enoyl-[acyl-carrier protein] + H2O (R04428, EC 2.3.1.85). Catalysed by fatty acid synthase, animal type: FASN1, FASN3.
4. But-2-enoyl-[acyl-carrier protein] <=> Butyryl-[acp]. Butyryl-[acp] + NADP+ <=> But-2-enoyl-[acyl-carrier protein] + NADPH + H+ (R04430, EC 2.3.1.85, 1.3.1.-). Catalysed by fatty acid synthase, animal type: FASN1, FASN3; mitochondrial enoyl-[acyl-carrier protein] reductase / trans-2-enoyl-CoA reductase: 114871284.
5. Butyryl-[acp] + Malonyl-[acyl-carrier protein] <=> 3-Oxohexanoyl-[acp]. Butyryl-[acp] + Malonyl-[acyl-carrier protein] <=> 3-Oxohexanoyl-[acp] + CO2 + Acyl-carrier protein (R04952, EC 2.3.1.179, 2.3.1.85). Catalysed by fatty acid synthase, animal type: FASN1, FASN3; 3-oxoacyl-[acyl-carrier-protein] synthase II: 114880187.
6. 3-Oxohexanoyl-[acp] <=> (3R)-3-Hydroxyhexanoyl-[acyl-carrier protein]. (3R)-3-Hydroxyhexanoyl-[acyl-carrier protein] + NADP+ <=> 3-Oxohexanoyl-[acp] + NADPH + H+ (R04953, EC 2.3.1.85). Catalysed by fatty acid synthase, animal type: FASN1, FASN3.
7. (3R)-3-Hydroxyhexanoyl-[acyl-carrier protein] <=> trans-Hex-2-enoyl-[acp]. (3R)-3-Hydroxyhexanoyl-[acyl-carrier protein] <=> trans-Hex-2-enoyl-[acp] + H2O (R04954, EC 2.3.1.85). Catalysed by fatty acid synthase, animal type: FASN1, FASN3.
8. trans-Hex-2-enoyl-[acp] <=> Hexanoyl-[acp]. Hexanoyl-[acp] + NADP+ <=> trans-Hex-2-enoyl-[acp] + NADPH + H+ (R04956, EC 2.3.1.85, 1.3.1.-). Catalysed by fatty acid synthase, animal type: FASN1, FASN3; mitochondrial enoyl-[acyl-carrier protein] reductase / trans-2-enoyl-CoA reductase: 114871284.
9. Hexanoyl-[acp] + Malonyl-[acyl-carrier protein] <=> 3-Oxooctanoyl-[acp]. Hexanoyl-[acp] + Malonyl-[acyl-carrier protein] <=> 3-Oxooctanoyl-[acp] + CO2 + Acyl-carrier protein (R04957, EC 2.3.1.179, 2.3.1.85). Catalysed by fatty acid synthase, animal type: FASN1, FASN3; 3-oxoacyl-[acyl-carrier-protein] synthase II: 114880187.
10. 3-Oxooctanoyl-[acp] <=> (3R)-3-Hydroxyoctanoyl-[acyl-carrier protein]. (3R)-3-Hydroxyoctanoyl-[acyl-carrier protein] + NADP+ <=> 3-Oxooctanoyl-[acp] + NADPH + H+ (R04536, EC 2.3.1.85). Catalysed by fatty acid synthase, animal type: FASN1, FASN3.
11. (3R)-3-Hydroxyoctanoyl-[acyl-carrier protein] <=> trans-Oct-2-enoyl-[acp]. (3R)-3-Hydroxyoctanoyl-[acyl-carrier protein] <=> trans-Oct-2-enoyl-[acp] + H2O (R04537, EC 2.3.1.85). Catalysed by fatty acid synthase, animal type: FASN1, FASN3.
12. trans-Oct-2-enoyl-[acp] <=> Octanoyl-[acp]. Octanoyl-[acp] + NADP+ <=> trans-Oct-2-enoyl-[acp] + NADPH + H+ (R04959, EC 2.3.1.85, 1.3.1.-). Catalysed by fatty acid synthase, animal type: FASN1, FASN3; mitochondrial enoyl-[acyl-carrier protein] reductase / trans-2-enoyl-CoA reductase: 114871284.
13. Octanoyl-[acp] + Malonyl-[acyl-carrier protein] <=> 3-Oxodecanoyl-[acp]. Octanoyl-[acp] + Malonyl-[acyl-carrier protein] <=> 3-Oxodecanoyl-[acp] + CO2 + Acyl-carrier protein (R04960, EC 2.3.1.179, 2.3.1.85). Catalysed by fatty acid synthase, animal type: FASN1, FASN3; 3-oxoacyl-[acyl-carrier-protein] synthase II: 114880187.
14. 3-Oxodecanoyl-[acp] <=> (3R)-3-Hydroxydecanoyl-[acyl-carrier protein]. (3R)-3-Hydroxydecanoyl-[acyl-carrier protein] + NADP+ <=> 3-Oxodecanoyl-[acp] + NADPH (R04534, EC 2.3.1.85). Catalysed by fatty acid synthase, animal type: FASN1, FASN3.
15. (3R)-3-Hydroxydecanoyl-[acyl-carrier protein] <=> trans-Dec-2-enoyl-[acp]. (3R)-3-Hydroxydecanoyl-[acyl-carrier protein] <=> trans-Dec-2-enoyl-[acp] + H2O (R04535, EC 2.3.1.85). Catalysed by fatty acid synthase, animal type: FASN1, FASN3.
16. trans-Dec-2-enoyl-[acp] <=> Decanoyl-[acp]. Decanoyl-[acp] + NADP+ <=> trans-Dec-2-enoyl-[acp] + NADPH + H+ (R04962, EC 2.3.1.85, 1.3.1.-). Catalysed by fatty acid synthase, animal type: FASN1, FASN3; mitochondrial enoyl-[acyl-carrier protein] reductase / trans-2-enoyl-CoA reductase: 114871284.
17. Decanoyl-[acp] + Malonyl-[acyl-carrier protein] <=> 3-Oxododecanoyl-[acp]. Decanoyl-[acp] + Malonyl-[acyl-carrier protein] <=> 3-Oxododecanoyl-[acp] + CO2 + Acyl-carrier protein (R04963, EC 2.3.1.179, 2.3.1.85). Catalysed by fatty acid synthase, animal type: FASN1, FASN3; 3-oxoacyl-[acyl-carrier-protein] synthase II: 114880187.
18. 3-Oxododecanoyl-[acp] <=> (3R)-3-Hydroxydodecanoyl-[acyl-carrier protein]. (3R)-3-Hydroxydodecanoyl-[acyl-carrier protein] + NADP+ <=> 3-Oxododecanoyl-[acp] + NADPH + H+ (R04964, EC 2.3.1.85). Catalysed by fatty acid synthase, animal type: FASN1, FASN3.
19. (3R)-3-Hydroxydodecanoyl-[acyl-carrier protein] <=> trans-Dodec-2-enoyl-[acp]. (3R)-3-Hydroxydodecanoyl-[acyl-carrier protein] <=> trans-Dodec-2-enoyl-[acp] + H2O (R04965, EC 2.3.1.85). Catalysed by fatty acid synthase, animal type: FASN1, FASN3.
20. trans-Dodec-2-enoyl-[acp] <=> Dodecanoyl-[acyl-carrier protein]. Dodecanoyl-[acyl-carrier protein] + NADP+ <=> trans-Dodec-2-enoyl-[acp] + NADPH + H+ (R04725, EC 2.3.1.85, 1.3.1.-). Catalysed by fatty acid synthase, animal type: FASN1, FASN3; mitochondrial enoyl-[acyl-carrier protein] reductase / trans-2-enoyl-CoA reductase: 114871284.
21. Dodecanoyl-[acyl-carrier protein] + Malonyl-[acyl-carrier protein] <=> 3-Oxotetradecanoyl-[acp]. Dodecanoyl-[acyl-carrier protein] + Malonyl-[acyl-carrier protein] <=> 3-Oxotetradecanoyl-[acp] + CO2 + Acyl-carrier protein (R04726, EC 2.3.1.179, 2.3.1.85). Catalysed by fatty acid synthase, animal type: FASN1, FASN3; 3-oxoacyl-[acyl-carrier-protein] synthase II: 114880187.
22. 3-Oxotetradecanoyl-[acp] <=> (3R)-3-Hydroxytetradecanoyl-[acyl-carrier protein]. (3R)-3-Hydroxytetradecanoyl-[acyl-carrier protein] + NADP+ <=> 3-Oxotetradecanoyl-[acp] + NADPH + H+ (R04566, EC 2.3.1.85). Catalysed by fatty acid synthase, animal type: FASN1, FASN3.
23. (3R)-3-Hydroxytetradecanoyl-[acyl-carrier protein] <=> trans-Tetradec-2-enoyl-[acp]. (3R)-3-Hydroxytetradecanoyl-[acyl-carrier protein] <=> trans-Tetradec-2-enoyl-[acp] + H2O (R04568, EC 2.3.1.85). Catalysed by fatty acid synthase, animal type: FASN1, FASN3.
24. trans-Tetradec-2-enoyl-[acp] <=> Tetradecanoyl-[acp]. Tetradecanoyl-[acp] + NADP+ <=> trans-Tetradec-2-enoyl-[acp] + NADPH + H+ (R04967, EC 2.3.1.85, 1.3.1.-). Catalysed by fatty acid synthase, animal type: FASN1, FASN3; mitochondrial enoyl-[acyl-carrier protein] reductase / trans-2-enoyl-CoA reductase: 114871284.
25. Tetradecanoyl-[acp] + Malonyl-[acyl-carrier protein] <=> 3-Oxohexadecanoyl-[acp]. Tetradecanoyl-[acp] + Malonyl-[acyl-carrier protein] <=> 3-Oxohexadecanoyl-[acp] + CO2 + Acyl-carrier protein (R04968, EC 2.3.1.179, 2.3.1.85). Catalysed by fatty acid synthase, animal type: FASN1, FASN3; 3-oxoacyl-[acyl-carrier-protein] synthase II: 114880187.
26. 3-Oxohexadecanoyl-[acp] <=> (3R)-3-Hydroxypalmitoyl-[acyl-carrier protein]. (3R)-3-Hydroxypalmitoyl-[acyl-carrier protein] + NADP+ <=> 3-Oxohexadecanoyl-[acp] + NADPH + H+ (R04543, EC 2.3.1.85). Catalysed by fatty acid synthase, animal type: FASN1, FASN3.
27. (3R)-3-Hydroxypalmitoyl-[acyl-carrier protein] <=> trans-Hexadec-2-enoyl-[acp]. (3R)-3-Hydroxypalmitoyl-[acyl-carrier protein] <=> trans-Hexadec-2-enoyl-[acp] + H2O (R04544, EC 2.3.1.85). Catalysed by fatty acid synthase, animal type: FASN1, FASN3.
28. trans-Hexadec-2-enoyl-[acp] <=> Hexadecanoyl-[acp]. Hexadecanoyl-[acp] + NADP+ <=> trans-Hexadec-2-enoyl-[acp] + NADPH + H+ (R04970, EC 2.3.1.85, 1.3.1.-). Catalysed by fatty acid synthase, animal type: FASN1, FASN3; mitochondrial enoyl-[acyl-carrier protein] reductase / trans-2-enoyl-CoA reductase: 114871284.

## Reaction sequence 2 (genes listed for only part of it)
1. Palmitoyl-CoA <=> trans-Hexadec-2-enoyl-CoA. Palmitoyl-CoA + FAD <=> trans-Hexadec-2-enoyl-CoA + FADH2 (R01279, EC 1.3.8.7, 1.3.8.9). Catalysed by acyl-CoA dehydrogenase: Mcad (114882791); very long chain acyl-CoA dehydrogenase: Acadvl (114874036).
2. trans-Hexadec-2-enoyl-CoA <=> (S)-3-Hydroxyhexadecanoyl-CoA. (S)-3-Hydroxyhexadecanoyl-CoA <=> trans-Hexadec-2-enoyl-CoA + H2O (R04738, EC 4.2.1.17). Catalysed by enoyl-CoA hydratase: Echs1 (114879751); enoyl-CoA hydratase / long-chain 3-hydroxyacyl-CoA dehydrogenase: Mtpalpha (114875921).
3. (S)-3-Hydroxyhexadecanoyl-CoA <=> 3-Oxopalmitoyl-CoA. (S)-3-Hydroxyhexadecanoyl-CoA + NAD+ <=> 3-Oxopalmitoyl-CoA + NADH + H+ (R04737, EC 1.1.1.211). Catalysed by enoyl-CoA hydratase / long-chain 3-hydroxyacyl-CoA dehydrogenase: Mtpalpha.
4. 3-Oxopalmitoyl-CoA <=> Tetradecanoyl-CoA + Acetyl-CoA. Tetradecanoyl-CoA + Acetyl-CoA <=> CoA + 3-Oxopalmitoyl-CoA (R03991, EC 2.3.1.16). Catalysed by acetyl-CoA acyltransferase 2: 114871649, yip2 (114871657); acetyl-CoA acyltransferase: Mtpbeta (114870957).
5. Tetradecanoyl-CoA <=> trans-Tetradec-2-enoyl-CoA. Tetradecanoyl-CoA + FAD <=> trans-Tetradec-2-enoyl-CoA + FADH2 (R03990, EC 1.3.8.7, 1.3.8.9). Catalysed by acyl-CoA dehydrogenase: Mcad; very long chain acyl-CoA dehydrogenase: Acadvl.
6. trans-Tetradec-2-enoyl-CoA <=> (S)-3-Hydroxytetradecanoyl-CoA. (S)-3-Hydroxytetradecanoyl-CoA <=> trans-Tetradec-2-enoyl-CoA + H2O (R04740, EC 4.2.1.17). Catalysed by enoyl-CoA hydratase: Echs1; enoyl-CoA hydratase / long-chain 3-hydroxyacyl-CoA dehydrogenase: Mtpalpha.
7. (S)-3-Hydroxytetradecanoyl-CoA <=> 3-Oxotetradecanoyl-CoA. (S)-3-Hydroxytetradecanoyl-CoA + NAD+ <=> 3-Oxotetradecanoyl-CoA + NADH (R04739, EC 1.1.1.211). Catalysed by enoyl-CoA hydratase / long-chain 3-hydroxyacyl-CoA dehydrogenase: Mtpalpha.
8. 3-Oxotetradecanoyl-CoA <=> Lauroyl-CoA + Acetyl-CoA. Lauroyl-CoA + Acetyl-CoA <=> CoA + 3-Oxotetradecanoyl-CoA (R03858, EC 2.3.1.16). Catalysed by acetyl-CoA acyltransferase 2: 114871649, yip2; acetyl-CoA acyltransferase: Mtpbeta.
9. Lauroyl-CoA <=> 2-trans-Dodecenoyl-CoA. Lauroyl-CoA + FAD <=> 2-trans-Dodecenoyl-CoA + FADH2 (R03857, EC 1.3.8.7). Catalysed by acyl-CoA dehydrogenase: Mcad.
10. 2-trans-Dodecenoyl-CoA <=> (S)-3-Hydroxydodecanoyl-CoA. (S)-3-Hydroxydodecanoyl-CoA <=> 2-trans-Dodecenoyl-CoA + H2O (R04170, EC 4.2.1.17). Catalysed by enoyl-CoA hydratase: Echs1; enoyl-CoA hydratase / long-chain 3-hydroxyacyl-CoA dehydrogenase: Mtpalpha.
11. (S)-3-Hydroxydodecanoyl-CoA <=> 3-Oxododecanoyl-CoA. (S)-3-Hydroxydodecanoyl-CoA + NAD+ <=> 3-Oxododecanoyl-CoA + NADH + H+ (R04741, EC 1.1.1.211). Catalysed by enoyl-CoA hydratase / long-chain 3-hydroxyacyl-CoA dehydrogenase: Mtpalpha.
12. 3-Oxododecanoyl-CoA <=> Decanoyl-CoA + Acetyl-CoA. Decanoyl-CoA + Acetyl-CoA <=> CoA + 3-Oxododecanoyl-CoA (R04742, EC 2.3.1.16). Catalysed by acetyl-CoA acyltransferase 2: 114871649, yip2; acetyl-CoA acyltransferase: Mtpbeta.
13. Decanoyl-CoA <=> trans-Dec-2-enoyl-CoA. Decanoyl-CoA + FAD <=> trans-Dec-2-enoyl-CoA + FADH2 (R04754, EC 1.3.8.7). Catalysed by acyl-CoA dehydrogenase: Mcad.
14. trans-Dec-2-enoyl-CoA <=> (S)-Hydroxydecanoyl-CoA. (S)-Hydroxydecanoyl-CoA <=> trans-Dec-2-enoyl-CoA + H2O (R04744, EC 4.2.1.17). Catalysed by enoyl-CoA hydratase: Echs1; enoyl-CoA hydratase / long-chain 3-hydroxyacyl-CoA dehydrogenase: Mtpalpha.
15. (S)-Hydroxydecanoyl-CoA <=> 3-Oxodecanoyl-CoA. (S)-Hydroxydecanoyl-CoA + NAD+ <=> 3-Oxodecanoyl-CoA + NADH + H+ (R04743, EC 1.1.1.211). Catalysed by enoyl-CoA hydratase / long-chain 3-hydroxyacyl-CoA dehydrogenase: Mtpalpha.
16. 3-Oxodecanoyl-CoA <=> Octanoyl-CoA + Acetyl-CoA. Octanoyl-CoA + Acetyl-CoA <=> CoA + 3-Oxodecanoyl-CoA (R03778, EC 2.3.1.16). Catalysed by acetyl-CoA acyltransferase 2: 114871649, yip2; acetyl-CoA acyltransferase: Mtpbeta.
17. Octanoyl-CoA <=> trans-Oct-2-enoyl-CoA. Octanoyl-CoA + FAD <=> trans-Oct-2-enoyl-CoA + FADH2 (R03777, EC 1.3.8.7). Catalysed by acyl-CoA dehydrogenase: Mcad.
18. trans-Oct-2-enoyl-CoA <=> (S)-3-Hydroxyoctanoyl-CoA. (S)-3-Hydroxyoctanoyl-CoA <=> trans-Oct-2-enoyl-CoA + H2O (R04746, EC 4.2.1.17). Catalysed by enoyl-CoA hydratase: Echs1; enoyl-CoA hydratase / long-chain 3-hydroxyacyl-CoA dehydrogenase: Mtpalpha.
19. (S)-3-Hydroxyoctanoyl-CoA <=> 3-Oxooctanoyl-CoA. (S)-3-Hydroxyoctanoyl-CoA + NAD+ <=> 3-Oxooctanoyl-CoA + NADH + H+ (R04745, EC 1.1.1.211). Catalysed by enoyl-CoA hydratase / long-chain 3-hydroxyacyl-CoA dehydrogenase: Mtpalpha.
20. 3-Oxooctanoyl-CoA <=> Hexanoyl-CoA + Acetyl-CoA. Hexanoyl-CoA + Acetyl-CoA <=> CoA + 3-Oxooctanoyl-CoA (R04747, EC 2.3.1.16). Catalysed by acetyl-CoA acyltransferase 2: 114871649, yip2; acetyl-CoA acyltransferase: Mtpbeta.
21. Hexanoyl-CoA <=> trans-Hex-2-enoyl-CoA. Hexanoyl-CoA + FAD <=> trans-Hex-2-enoyl-CoA + FADH2 (R04751, EC 1.3.8.1, 1.3.8.5, 1.3.8.7). Catalysed by butyryl-CoA dehydrogenase: Arc42 (114870942); acyl-CoA dehydrogenase: Mcad; short-chain 2-methylacyl-CoA dehydrogenase: 114880543.
22. trans-Hex-2-enoyl-CoA <=> (S)-Hydroxyhexanoyl-CoA. (S)-Hydroxyhexanoyl-CoA <=> trans-Hex-2-enoyl-CoA + H2O (R04749, EC 4.2.1.17). Catalysed by enoyl-CoA hydratase: Echs1; enoyl-CoA hydratase / long-chain 3-hydroxyacyl-CoA dehydrogenase: Mtpalpha.
23. (S)-Hydroxyhexanoyl-CoA <=> 3-Oxohexanoyl-CoA. (S)-Hydroxyhexanoyl-CoA + NAD+ <=> 3-Oxohexanoyl-CoA + NADH + H+ (R04748, EC 1.1.1.211). Catalysed by enoyl-CoA hydratase / long-chain 3-hydroxyacyl-CoA dehydrogenase: Mtpalpha.
24. 3-Oxohexanoyl-CoA <=> Butanoyl-CoA + Acetyl-CoA. Acetyl-CoA + Butanoyl-CoA <=> CoA + 3-Oxohexanoyl-CoA (R01177, EC 2.3.1.16, 2.3.1.9). Catalysed by acetyl-CoA C-acetyltransferase: Acat2 (114876389), Acat1 (114879109); acetyl-CoA acyltransferase 2: 114871649, yip2; acetyl-CoA acyltransferase: Mtpbeta.
25. Butanoyl-CoA <=> Crotonoyl-CoA. Butanoyl-CoA + FAD <=> FADH2 + Crotonoyl-CoA (R01175, EC 1.3.8.1, 1.3.8.7). Catalysed by butyryl-CoA dehydrogenase: Arc42; acyl-CoA dehydrogenase: Mcad; short-chain 2-methylacyl-CoA dehydrogenase: 114880543.
26. Crotonoyl-CoA <=> (S)-3-Hydroxybutanoyl-CoA. (S)-3-Hydroxybutanoyl-CoA <=> Crotonoyl-CoA + H2O (R03026, EC 4.2.1.17). Catalysed by enoyl-CoA hydratase: Echs1; enoyl-CoA hydratase / long-chain 3-hydroxyacyl-CoA dehydrogenase: Mtpalpha.
27. (S)-3-Hydroxybutanoyl-CoA <=> Acetoacetyl-CoA. Reaction R01975. No gene is listed for this step.
28. Acetoacetyl-CoA <=> Acetyl-CoA. 2 Acetyl-CoA <=> CoA + Acetoacetyl-CoA (R00238, EC 2.3.1.16, 2.3.1.9). Catalysed by acetyl-CoA C-acetyltransferase: Acat2, Acat1; acetyl-CoA acyltransferase 2: 114871649, yip2; acetyl-CoA acyltransferase: Mtpbeta.

## Reaction sequence 3
1. Acyl-CoA + Acetyl-CoA => 3-Oxoacyl-CoA. Acyl-CoA + Acetyl-CoA <=> CoA + 3-Oxoacyl-CoA (R00391, EC 2.3.1.16). Catalysed by acetyl-CoA acyltransferase 2: 114871649, yip2; acetyl-CoA acyltransferase: Mtpbeta.
2. 3-Oxoacyl-CoA => (3S)-3-Hydroxyacyl-CoA. (3S)-3-Hydroxyacyl-CoA + NAD+ <=> 3-Oxoacyl-CoA + NADH + H+ (R01778, EC 1.1.1.211). Catalysed by enoyl-CoA hydratase / long-chain 3-hydroxyacyl-CoA dehydrogenase: Mtpalpha.
3. (3S)-3-Hydroxyacyl-CoA => trans-2,3-Dehydroacyl-CoA. (3S)-3-Hydroxyacyl-CoA <=> trans-2,3-Dehydroacyl-CoA + H2O (R02685, EC 4.2.1.17). Catalysed by enoyl-CoA hydratase: Echs1; enoyl-CoA hydratase / long-chain 3-hydroxyacyl-CoA dehydrogenase: Mtpalpha.
4. trans-2,3-Dehydroacyl-CoA => Acyl-CoA. Acyl-CoA + NADP+ <=> trans-2,3-Dehydroacyl-CoA + NADPH + H+ (R07162, EC 1.3.1.38). Catalysed by mitochondrial enoyl-[acyl-carrier protein] reductase / trans-2-enoyl-CoA reductase: 114871284.
5. From the substrate of step 1: Butanoyl-CoA + Acetyl-CoA <=> 3-Oxohexanoyl-CoA. Reaction R01177 (Acat2, Acat1, 114871649, yip2, Mtpbeta), as in step 24 of reaction sequence 2.
6. 3-Oxohexanoyl-CoA <=> (S)-Hydroxyhexanoyl-CoA. Reaction R04748 (Mtpalpha), as in step 23 of reaction sequence 2.
7. (S)-Hydroxyhexanoyl-CoA <=> trans-Hex-2-enoyl-CoA. Reaction R04749 (Echs1, Mtpalpha), as in step 22 of reaction sequence 2.
8. trans-Hex-2-enoyl-CoA <=> Hexanoyl-CoA. trans-Hex-2-enoyl-CoA + NADPH + H+ <=> Hexanoyl-CoA + NADP+ (R06985, EC 1.3.1.38). Catalysed by mitochondrial enoyl-[acyl-carrier protein] reductase / trans-2-enoyl-CoA reductase: 114871284.
9. Hexanoyl-CoA + Acetyl-CoA <=> 3-Oxooctanoyl-CoA. Reaction R04747 (114871649, yip2, Mtpbeta), as in step 20 of reaction sequence 2.
10. 3-Oxooctanoyl-CoA <=> (S)-3-Hydroxyoctanoyl-CoA. Reaction R04745 (Mtpalpha), as in step 19 of reaction sequence 2.
11. (S)-3-Hydroxyoctanoyl-CoA <=> trans-Oct-2-enoyl-CoA. Reaction R04746 (Echs1, Mtpalpha), as in step 18 of reaction sequence 2.
12. trans-Oct-2-enoyl-CoA <=> Octanoyl-CoA. Octanoyl-CoA + NADP+ <=> trans-Oct-2-enoyl-CoA + NADPH + H+ (R03776, EC 1.3.1.38). Catalysed by mitochondrial enoyl-[acyl-carrier protein] reductase / trans-2-enoyl-CoA reductase: 114871284.
13. Octanoyl-CoA + Acetyl-CoA <=> 3-Oxodecanoyl-CoA. Reaction R03778 (114871649, yip2, Mtpbeta), as in step 16 of reaction sequence 2.
14. 3-Oxodecanoyl-CoA <=> (S)-Hydroxydecanoyl-CoA. Reaction R04743 (Mtpalpha), as in step 15 of reaction sequence 2.
15. (S)-Hydroxydecanoyl-CoA <=> trans-Dec-2-enoyl-CoA. Reaction R04744 (Echs1, Mtpalpha), as in step 14 of reaction sequence 2.
16. trans-Dec-2-enoyl-CoA <=> Decanoyl-CoA. Decanoyl-CoA + NADP+ <=> trans-Dec-2-enoyl-CoA + NADPH + H+ (R04753, EC 1.3.1.38). Catalysed by mitochondrial enoyl-[acyl-carrier protein] reductase / trans-2-enoyl-CoA reductase: 114871284.
17. Decanoyl-CoA + Acetyl-CoA <=> 3-Oxododecanoyl-CoA. Reaction R04742 (114871649, yip2, Mtpbeta), as in step 12 of reaction sequence 2.
18. 3-Oxododecanoyl-CoA <=> (S)-3-Hydroxydodecanoyl-CoA. Reaction R04741 (Mtpalpha), as in step 11 of reaction sequence 2.
19. (S)-3-Hydroxydodecanoyl-CoA <=> 2-trans-Dodecenoyl-CoA. Reaction R04170 (Echs1, Mtpalpha), as in step 10 of reaction sequence 2.
20. 2-trans-Dodecenoyl-CoA <=> Lauroyl-CoA. Lauroyl-CoA + NADP+ <=> 2-trans-Dodecenoyl-CoA + NADPH + H+ (R03856, EC 1.3.1.38). Catalysed by mitochondrial enoyl-[acyl-carrier protein] reductase / trans-2-enoyl-CoA reductase: 114871284.
21. Lauroyl-CoA + Acetyl-CoA <=> 3-Oxotetradecanoyl-CoA. Reaction R03858 (114871649, yip2, Mtpbeta), as in step 8 of reaction sequence 2.
22. 3-Oxotetradecanoyl-CoA <=> (S)-3-Hydroxytetradecanoyl-CoA. Reaction R04739 (Mtpalpha), as in step 7 of reaction sequence 2.
23. (S)-3-Hydroxytetradecanoyl-CoA <=> trans-Tetradec-2-enoyl-CoA. Reaction R04740 (Echs1, Mtpalpha), as in step 6 of reaction sequence 2.
24. trans-Tetradec-2-enoyl-CoA <=> Tetradecanoyl-CoA. Tetradecanoyl-CoA + NADP+ <=> trans-Tetradec-2-enoyl-CoA + NADPH + H+ (R03989, EC 1.3.1.38). Catalysed by mitochondrial enoyl-[acyl-carrier protein] reductase / trans-2-enoyl-CoA reductase: 114871284.
25. Tetradecanoyl-CoA + Acetyl-CoA <=> 3-Oxopalmitoyl-CoA. Reaction R03991 (114871649, yip2, Mtpbeta), as in step 4 of reaction sequence 2.
26. 3-Oxopalmitoyl-CoA <=> (S)-3-Hydroxyhexadecanoyl-CoA. Reaction R04737 (Mtpalpha), as in step 3 of reaction sequence 2.
27. (S)-3-Hydroxyhexadecanoyl-CoA <=> trans-Hexadec-2-enoyl-CoA. Reaction R04738 (Echs1, Mtpalpha), as in step 2 of reaction sequence 2.
28. trans-Hexadec-2-enoyl-CoA <=> Palmitoyl-CoA. Palmitoyl-CoA + NADP+ <=> trans-Hexadec-2-enoyl-CoA + NADPH + H+ (R01278, EC 1.3.1.38). Catalysed by mitochondrial enoyl-[acyl-carrier protein] reductase / trans-2-enoyl-CoA reductase: 114871284.

## Reaction sequence 4
1. Dolichyl phosphate <=> N-Acetyl-D-glucosaminyldiphosphodolichol. UDP-N-acetyl-alpha-D-glucosamine + Dolichyl phosphate <=> UMP + N-Acetyl-D-glucosaminyldiphosphodolichol (R05969, EC 2.7.8.15). Catalysed by UDP-N-acetylglucosamine--dolichyl-phosphate N-acetylglucosaminephosphotransferase: Alg7 (114879586).
2. N-Acetyl-D-glucosaminyldiphosphodolichol <=> N,N'-Chitobiosyldiphosphodolichol. UDP-N-acetyl-D-glucosamine + N-Acetyl-D-glucosaminyldiphosphodolichol <=> UDP + N,N'-Chitobiosyldiphosphodolichol (R05970, EC 2.4.1.141). Catalysed by beta-1,4-N-acetylglucosaminyltransferase: Alg13 (114878231); beta-1,4-N-acetylglucosaminyltransferase: Alg14 (114872285).
3. N,N'-Chitobiosyldiphosphodolichol <=> (GlcNAc)2 (Man)1 (PP-Dol)1. GDP-D-mannose + N,N'-Chitobiosyldiphosphodolichol <=> GDP + G00003 (R05972, EC 2.4.1.142). Catalysed by beta-1,4-mannosyltransferase: Alg1 (114881807).
4. (GlcNAc)2 (Man)1 (PP-Dol)1 <=> (GlcNAc)2 (Man)2 (PP-Dol)1. GDP-D-mannose + G00003 <=> GDP + G00004 (R05973, EC 2.4.1.132). Catalysed by alpha-1,3/alpha-1,6-mannosyltransferase: Alg2 (114878353).
5. (GlcNAc)2 (Man)2 (PP-Dol)1 <=> (GlcNAc)2 (Man)3 (PP-Dol)1. GDP-D-mannose + G00004 <=> GDP + G00005 (R06238, EC 2.4.1.257). Catalysed by alpha-1,3/alpha-1,6-mannosyltransferase: Alg2.
6. (GlcNAc)2 (Man)3 (PP-Dol)1 <=> (GlcNAc)2 (Man)4 (PP-Dol)1. G00005 + GDP-D-mannose <=> G10526 + GDP (R06127, EC 2.4.1.131). Catalysed by alpha-1,2-mannosyltransferase: Alg11 (114879247).
7. (GlcNAc)2 (Man)4 (PP-Dol)1 <=> (GlcNAc)2 (Man)5 (PP-Dol)1. G10526 + GDP-D-mannose <=> G00006 + GDP (R06128, EC 2.4.1.131). Catalysed by alpha-1,2-mannosyltransferase: Alg11.
8. (GlcNAc)2 (Man)5 (PP-Dol)1 <=> (GlcNAc)2 (Man)6 (PP-Dol)1. Dolichyl phosphate D-mannose + G00006 <=> Dolichyl phosphate + G10595 (R06258, EC 2.4.1.258). Catalysed by alpha-1,3-mannosyltransferase: Alg3 (114873283).
9. (GlcNAc)2 (Man)6 (PP-Dol)1 <=> (GlcNAc)2 (Man)7 (PP-Dol)1. Dolichyl phosphate D-mannose + G10595 <=> Dolichyl phosphate + G10596 (R06259, EC 2.4.1.259). Catalysed by alpha-1,2-mannosyltransferase: Alg9 (114873475).
10. (GlcNAc)2 (Man)7 (PP-Dol)1 <=> (GlcNAc)2 (Man)8 (PP-Dol)1. Dolichyl phosphate D-mannose + G10596 <=> Dolichyl phosphate + G10597 (R06260, EC 2.4.1.260). Catalysed by alpha-1,6-mannosyltransferase: Alg12 (114876027).
11. (GlcNAc)2 (Man)8 (PP-Dol)1 <=> (GlcNAc)2 (Man)9 (PP-Dol)1. Dolichyl phosphate D-mannose + G10597 <=> Dolichyl phosphate + G00007 (R06261, EC 2.4.1.261). Catalysed by alpha-1,2-mannosyltransferase: Alg9.
12. From the substrate of step 1: Dolichyl phosphate <=> Dolichyl beta-D-glucosyl phosphate. UDP-glucose + Dolichyl phosphate <=> UDP + Dolichyl beta-D-glucosyl phosphate (R01005, EC 2.4.1.117). Catalysed by dolichyl-phosphate beta-glucosyltransferase: wol (114875443).
13. Dolichyl beta-D-glucosyl phosphate + (GlcNAc)2 (Man)9 (PP-Dol)1 <=> (Glc)1 (GlcNAc)2 (Man)9 (PP-Dol)1. Dolichyl D-glucosyl phosphate + G00007 <=> Dolichyl phosphate + G10598 (R06262, EC 2.4.1.267). Catalysed by alpha-1,3-glucosyltransferase: 114873305.
14. (Glc)1 (GlcNAc)2 (Man)9 (PP-Dol)1 <=> (Glc)2 (GlcNAc)2 (Man)9 (PP-Dol)1. Dolichyl D-glucosyl phosphate + G10598 <=> Dolichyl phosphate + G10599 (R06263, EC 2.4.1.265). Catalysed by alpha-1,3-glucosyltransferase: xit (114877084).
15. (Glc)2 (GlcNAc)2 (Man)9 (PP-Dol)1 <=> (Glc)3 (GlcNAc)2 (Man)9 (PP-Dol)1. Dolichyl D-glucosyl phosphate + G10599 <=> Dolichyl phosphate + G00008 (R06264, EC 2.4.1.256). Catalysed by alpha-1,2-glucosyltransferase: Alg10 (114877717).

## Reaction sequence 5
1. Acetyl-CoA + Oxaloacetate <=> Citrate. Citrate + CoA <=> Acetyl-CoA + H2O + Oxaloacetate (R00351, EC 2.3.3.1). Catalysed by citrate synthase: kdn (114872032), 114877510.
2. Citrate <=> Isocitrate. Citrate <=> cis-Aconitate + H2O (R01325, EC 4.2.1.3). Catalysed by aconitate hydratase: 114873127, mAcon1 (114874360). Then: Isocitrate <=> cis-Aconitate + H2O (R01900, EC 4.2.1.3). Catalysed by aconitate hydratase: 114873127, mAcon1. Alternatively: Citrate <=> Isocitrate (R01324, EC 4.2.1.3). Catalysed by aconitate hydratase: 114873127, mAcon1.
3. Isocitrate <=> 2-Oxoglutarate. Isocitrate + NADP+ <=> Oxalosuccinate + NADPH + H+ (R01899, EC 1.1.1.42). Catalysed by isocitrate dehydrogenase: Idh (114879212). Then: Oxalosuccinate <=> 2-Oxoglutarate + CO2 (R00268, EC 1.1.1.42). Catalysed by isocitrate dehydrogenase: Idh. Alternatively: Isocitrate + NADP+ <=> 2-Oxoglutarate + CO2 + NADPH + H+ (R00267, EC 1.1.1.42). Catalysed by isocitrate dehydrogenase: Idh. Alternatively: Isocitrate + NAD+ <=> 2-Oxoglutarate + CO2 + NADH + H+ (R00709, EC 1.1.1.41). Catalysed by isocitrate dehydrogenase (NAD+): 114876780, Idh3a (114876869), Idh3b (114879808).
4. 2-Oxoglutarate + Enzyme N6-(lipoyl)lysine => [Dihydrolipoyllysine-residue succinyltransferase] S-succinyldihydrolipoyllysine. 2-Oxoglutarate + Thiamin diphosphate <=> 3-Carboxy-1-hydroxypropyl-ThPP + CO2 (R00621, EC 1.2.4.2). Catalysed by 2-oxoglutarate dehydrogenase E1 component: 114874310, Nc73EF (114877341). Then: 3-Carboxy-1-hydroxypropyl-ThPP + Enzyme N6-(lipoyl)lysine <=> [Dihydrolipoyllysine-residue succinyltransferase] S-succinyldihydrolipoyllysine + Thiamin diphosphate (R03316, EC 1.2.4.2). Catalysed by 2-oxoglutarate dehydrogenase E1 component: 114874310, Nc73EF. Alternatively: 2-Oxoglutarate + Enzyme N6-(lipoyl)lysine <=> [Dihydrolipoyllysine-residue succinyltransferase] S-succinyldihydrolipoyllysine + CO2 (R01700, EC 1.2.4.2). Catalysed by 2-oxoglutarate dehydrogenase E1 component: 114874310, Nc73EF.
5. [Dihydrolipoyllysine-residue succinyltransferase] S-succinyldihydrolipoyllysine => Succinyl-CoA + Enzyme N6-(dihydrolipoyl)lysine. Succinyl-CoA + Enzyme N6-(dihydrolipoyl)lysine <=> CoA + [Dihydrolipoyllysine-residue succinyltransferase] S-succinyldihydrolipoyllysine (R02570, EC 2.3.1.61). Catalysed by 2-oxoglutarate dehydrogenase E2 component (dihydrolipoamide succinyltransferase): 114872967.
6. Enzyme N6-(dihydrolipoyl)lysine <=> Enzyme N6-(lipoyl)lysine. Enzyme N6-(dihydrolipoyl)lysine + NAD+ <=> Enzyme N6-(lipoyl)lysine + NADH + H+ (R07618, EC 1.8.1.4). Catalysed by dihydrolipoyl dehydrogenase: 114879695.
7. Succinyl-CoA <=> Succinate. GTP + Succinate + CoA <=> GDP + Orthophosphate + Succinyl-CoA (R00432, EC 6.2.1.4). Catalysed by succinyl-CoA synthetase alpha subunit: Scsalpha1 (114878626); succinyl-CoA synthetase beta subunit: ScsbetaA (114878284), 114880611. Alternatively: ITP + Succinate + CoA <=> IDP + Orthophosphate + Succinyl-CoA (R00727, EC 6.2.1.4). Catalysed by succinyl-CoA synthetase alpha subunit: Scsalpha1; succinyl-CoA synthetase beta subunit: ScsbetaA, 114880611.
8. Succinate <=> Fumarate. Quinone + Succinate <=> Hydroquinone + Fumarate (R02164, EC 1.3.5.1). Catalysed by succinate dehydrogenase (ubiquinone) flavoprotein subunit: SdhA (114874996); succinate dehydrogenase (ubiquinone) iron-sulfur subunit: SdhB (114871718), 114871749; succinate dehydrogenase (ubiquinone) cytochrome b560 subunit: 114877271; succinate dehydrogenase (ubiquinone) membrane anchor subunit: SdhD (114871464).
9. Fumarate <=> (S)-Malate. (S)-Malate <=> Fumarate + H2O (R01082, EC 4.2.1.2). Catalysed by fumarate hydratase, class II: 114877310.
10. (S)-Malate <=> Oxaloacetate. (S)-Malate + NAD+ <=> Oxaloacetate + NADH + H+ (R00342, EC 1.1.1.37). Catalysed by malate dehydrogenase: Mdh1 (114872634); malate dehydrogenase: 114877045, Mdh2 (114877662), 114878773.

## Reaction sequence 6
1. beta-D-Glucose 6-phosphate <=> D-Glucono-1,5-lactone 6-phosphate. beta-D-Glucose 6-phosphate + NADP+ <=> D-Glucono-1,5-lactone 6-phosphate + NADPH + H+ (R02736, EC 1.1.1.363, 1.1.1.49). Catalysed by glucose-6-phosphate 1-dehydrogenase: Zw (114870968). Alternatively: beta-D-Glucose 6-phosphate + NAD+ <=> D-Glucono-1,5-lactone 6-phosphate + NADH + H+ (R10907, EC 1.1.1.363). Catalysed by glucose-6-phosphate 1-dehydrogenase: Zw.
2. D-Glucono-1,5-lactone 6-phosphate <=> 6-Phospho-D-gluconate. D-Glucono-1,5-lactone 6-phosphate + H2O <=> 6-Phospho-D-gluconate (R02035, EC 3.1.1.31). Catalysed by 6-phosphogluconolactonase: Pgls (114871058).
3. 6-Phospho-D-gluconate <=> D-Ribulose 5-phosphate. 6-Phospho-D-gluconate + NADP+ <=> D-Ribulose 5-phosphate + CO2 + NADPH + H+ (R01528, EC 1.1.1.44). Catalysed by 6-phosphogluconate dehydrogenase: Pgd (114872031). Alternatively: 6-Phospho-D-gluconate + NAD+ <=> D-Ribulose 5-phosphate + CO2 + NADH + H+ (R10221, EC 1.1.1.343). Catalysed by 6-phosphogluconate dehydrogenase: Pgd.
4. D-Ribulose 5-phosphate <=> D-Xylulose 5-phosphate (R01529, EC 5.1.3.1). Catalysed by ribulose-phosphate 3-epimerase: Rpe (114877009).
5. From the product of step 3: D-Ribulose 5-phosphate <=> D-Ribose 5-phosphate. D-Ribose 5-phosphate <=> D-Ribulose 5-phosphate (R01056, EC 5.3.1.6). Catalysed by ribose 5-phosphate isomerase A: Rpi (114879328).
6. D-Ribose 5-phosphate + D-Xylulose 5-phosphate <=> Sedoheptulose 7-phosphate + D-Glyceraldehyde 3-phosphate. Sedoheptulose 7-phosphate + D-Glyceraldehyde 3-phosphate <=> D-Ribose 5-phosphate + D-Xylulose 5-phosphate (R01641, EC 2.2.1.1). Catalysed by transketolase: 114871922.
7. Sedoheptulose 7-phosphate + D-Glyceraldehyde 3-phosphate <=> D-Erythrose 4-phosphate + D-Fructose 6-phosphate (R08575, EC 2.2.1.2). Catalysed by transaldolase: Taldo (114871113).
8. D-Erythrose 4-phosphate + D-Xylulose 5-phosphate <=> D-Fructose 6-phosphate + D-Glyceraldehyde 3-phosphate. D-Fructose 6-phosphate + D-Glyceraldehyde 3-phosphate <=> D-Erythrose 4-phosphate + D-Xylulose 5-phosphate (R01067, EC 2.2.1.1). Catalysed by transketolase: 114871922.

The pathway described above: Metabolic pathways - Osmia bicornis bicornis (red mason bee)
KEGG pathway obb01100
Class: Pathway map
